# De Novo Triacylglycerol Biosynthesis TG(18:0/18:4(6Z,9Z,12Z,15Z)/24:0) (SMP0065942, PW066952)

Organism: Mus musculus
Category: Metabolic

## Reactions
1. NADH + Dihydroxyacetone phosphate + Hydrogen Ion => NAD + Glycerol 3-phosphate; enzyme: Glycerol-3-phosphate dehydrogenase [NAD(+)], cytoplasmic (Gpd1)
2. Stearoyl-CoA + Glycerol 3-phosphate => Coenzyme A + LPA(18:0/0:0); enzyme: Glycerol-3-phosphate acyltransferase 1, mitochondrial (Gpam)
3. Transport: LPA(18:0/0:0) [Mitochondrial Outer Membrane] => LPA(18:0/0:0) [Endoplasmic Reticulum Membrane]
4. LPA(18:0/0:0) + Stearidonoyl-CoA => Coenzyme A + PA(18:0/18:4(6Z,9Z,12Z,15Z)); enzyme: 1-acyl-sn-glycerol-3-phosphate acyltransferase beta (Agpat2)
5. Water + PA(18:0/18:4(6Z,9Z,12Z,15Z)) => DG(18:0/18:4(6Z,9Z,12Z,15Z)/0:0) + Phosphate; enzyme: Phosphatidate phosphatase LPIN1 (Lpin1)
6. Tetracosanoyl-CoA + DG(18:0/18:4(6Z,9Z,12Z,15Z)/0:0) => Coenzyme A + TG(18:0/18:4(6Z,9Z,12Z,15Z)/24:0); enzyme: Diacylglycerol O-acyltransferase 1 (Dgat1)

## Linked pathways
Glycolysis via Dihydroxyacetone phosphate

## Proteins
Diacylglycerol O-acyltransferase 1 (Dgat1, Q9Z2A7); Glycerol-3-phosphate acyltransferase 1, mitochondrial (Gpam, Q61586); Phosphatidate phosphatase LPIN1 (Lpin1, Q91ZP3); 1-acyl-sn-glycerol-3-phosphate acyltransferase beta (Agpat2, Q8K3K7); Glycerol-3-phosphate dehydrogenase [NAD(+)], cytoplasmic (Gpd1, P13707)

## Metabolites
Coenzyme A; DG(18:0/18:4(6Z,9Z,12Z,15Z)/0:0); Dihydroxyacetone phosphate; Glycerol 3-phosphate; Hydrogen Ion; LPA(18:0/0:0); NAD; NADH; PA(18:0/18:4(6Z,9Z,12Z,15Z)); Phosphate; Stearidonoyl-CoA; Stearoyl-CoA; TG(18:0/18:4(6Z,9Z,12Z,15Z)/24:0); Tetracosanoyl-CoA; Water

## Summary
A triglyceride (TG, triacylglycerol, TAG, or triacylglyceride) is an ester derived from glycerol and three fatty acids. Triglycerides are the main constituents of body fat in humans and other animals, as well as vegetable fat. They are also present in the blood to enable the bidirectional transference of adipose fat and blood glucose from the liver, and are a major component of human skin oils (Wikipedia). De novo biosynthesis of triglycerides is also known as the phosphatidic acid pathway, and it is mainly associated with the liver and adipose tissue. All membrane-localized enzymes are coloured dark green in the image. First, dihydroxyacetone phosphate (or glycerone phosphate) from glycolysis is used by the cytosolic enzyme glycerol-3-phosphate dehydrogenase [NAD(+)] to synthesize sn-glycerol 3-phosphate. Second, the mitochondrial outer membrane enzyme glycerol-3-phosphate acyltransferase esterifies an acyl-group to the sn-1 position of sn-glycerol 3-phosphate to form 1-acyl-sn-glycerol 3-phosphate (lysophosphatidic acid or LPA). The next three steps are localized to the endoplasmic reticulum membrane. The enzyme 1-acyl-sn-glycerol-3-phosphate acyltransferase converts LPA into phosphatidic acid (1,2-diacyl-sn-glycerol 3-phosphate) by esterifying an acyl-group to the sn-2 position of the glycerol backbone. Next, magnesium-dependent phosphatidate phosphatase catalyzes the conversion of phosphatidic acid into diacylglycerol. Last, the enzyme diacylglycerol O-acyltransferase synthesizes triacylglycerol from diacylglycerol and a fatty acyl-CoA.